output_orthofinder_from_LF82 (PaulineGHG/aucomana): UDP-N-acetylmuramoyl-pentapeptide biosynthesis III (meso-diaminopimelate containing)
Organism: an organism or community that the file does not name
4 reactions and 5 genes.

reaction | equation | compartment | EC | gene rule | PMID
D-alanine--D-alanine ligase B | 2 D-alanine + ATP => H+ + D-alanyl-D-alanine + phosphate + ADP | cytosol | - | (SF0232) or (SF0089) | -
UDP-N-acetylmuramoyl-L-alanyl-D-glutamyl-meso-2,6-diaminopimelate ligase | UDP-N-acetyl-α-D-muramoyl-L-alanyl-γ-D-glutamyl-meso-2,6-diaminopimelate + ATP + D-alanyl-D-alanine => H+ + UDP-N-acetyl-α-D-muramoyl-L-alanyl-γ-D-glutamyl-meso-2,6-diaminopimeloyl-D-alanyl-D-alanine + phosphate + ADP | cytosol | - | SF0083 | -
UDP-N-acetylmuramate--L-alanine ligase | L-alanine + ATP + UDP-N-acetyl-α-D-muramate => H+ + UDP-N-acetyl-α-D-muramoyl-L-alanine + phosphate + ADP | cytosol | - | SF0088 | -
UDP-N-acetylglucosamine 1-carboxyvinyltransferase | UDP-N-acetyl-α-D-glucosamine + phosphoenolpyruvate => UDP-N-acetyl-α-D-glucosamine-enolpyruvate + phosphate | cytosol | - | SF3229 | -